One subsystem of BU (cumbof/muODE), a genome-scale metabolic model of an organism or community that the file does not name: 5 reactions and 3 genes.

reaction | equation | compartment | EC | gene rule | PMID
N6-(1,2-dicarboxyethyl)AMP AMP-lyase (fumarate-forming) | Adenylosuccinate <-> AMP + Fumarate | cytosol | 4.3.2.2 | CP102263_1_343 | -
1-(5'-Phosphoribosyl)-5-amino-4-(N-succinocarboxamide)-imidazole AMP-lyase | SAICAR <-> H+ + Fumarate + AICAR | cytosol | 4.3.2.2 | CP102263_1_343 | -
10-Formyltetrahydrofolate:5'-phosphoribosyl-5-amino-4-imidazolecarboxamide formyltransferase | 10-Formyltetrahydrofolate + AICAR <-> Tetrahydrofolate + FAICAR | cytosol | 2.1.2.3 | CP102263_1_1361 | -
IMP 1,2-hydrolase (decyclizing) | H2O + IMP <-> FAICAR | cytosol | 3.5.4.10 | CP102263_1_1361 | -
1-(5-Phosphoribosyl)-5-amino-4-carboxyimidazole:L-aspartate ligase (ADP-forming) | ATP + L-Aspartate + 5'-Phosphoribosyl-4-carboxy-5-aminoimidazole -> H+ + ADP + Phosphate + SAICAR | cytosol | 6.3.2.6 | CP102263_1_1690 | -

Genes: CP102263_1_343, CP102263_1_1361, CP102263_1_1690

Subsystem: IMPSYN-HIGH-HCO3